One subsystem of AGORA2 Enterococcus faecium UAA1024, a genome-scale metabolic model of Enterococcus faecium UAA1024, version 2.01: 101 reactions and 6 genes.

reaction | equation | compartment | EC | gene rule | PMID
2-methylpropionyl-ACPmalonyl-[acyl-carrier-protein] C-acyltransferase (decarboxylating) | 2-methylpropionyl-ACP,isobutyryl-ACP + H+ + Malonyl-[acyl-carrier protein] => 4-methyl-3-oxo-pentanoyl-ACP + acyl carrier protein + CO2 | cytosol | 2.3.1.41 | U9W_RS03365 and U9W_RS03345 | -
4-methyl-3-oxo-pentanoyl-ACPNADP+ oxidoreductase | 4-methyl-3-oxo-pentanoyl-ACP + H+ + NADPH <=> 4-methyl-3-hydroxy-pentanoyl-ACP + NADP+ | cytosol | 1.1.1.100 | U9W_RS03350 or U9W_RS00840 | -
3-methylbutanoyl-ACPmalonyl-[acyl-carrier-protein] C-acyltransferase (decarboxylating) | 3-methylbutanoyl-ACP,isovaleryl-ACP + H+ + Malonyl-[acyl-carrier protein] => 5-methyl-3-oxo-hexanoyl-ACP + acyl carrier protein + CO2 | cytosol | 2.3.1.41 | U9W_RS03345 and U9W_RS03365 | -
5-methyl-3-oxo-hexanoyl-ACPNADP+ oxidoreductase | 5-methyl-3-oxo-hexanoyl-ACP + H+ + NADPH <=> 5-methyl-3-hydroxy-hexanoyl-ACP + NADP+ | cytosol | 1.1.1.100 | U9W_RS03350 or U9W_RS00840 | -
5-methyl-3-hydroxy-hexanoyl-ACP hydro-lyase | 5-methyl-3-hydroxy-hexanoyl-ACP => 5-methyl-trans-hex-2-enoyl-ACP + H2O | cytosol | 4.2.1.59 | - | -
5-methyl-trans-hex-2-enoyl-ACPNAD+ oxidoreductase (A-specific) | 5-methyl-trans-hex-2-enoyl-ACP + H+ + NADH => 5-methyl-hexanoyl-ACP + NAD+ | cytosol | 1.3.1.9 | U9W_RS08645 | -
5-methyl-hexanoyl-ACPmalonyl-[acyl-carrier-protein] C-acyltransferase (decarboxylating) | 5-methyl-hexanoyl-ACP + H+ + Malonyl-[acyl-carrier protein] => 7-methyl-3-oxo-octanoyl-ACP + acyl carrier protein + CO2 | cytosol | 2.3.1.41 | U9W_RS03345 and U9W_RS03365 | -
7-methyl-3-oxo-octanoyl-ACPNADP+ oxidoreductase | 7-methyl-3-oxo-octanoyl-ACP + H+ + NADPH <=> 7-methyl-3-hydroxy-octanoyl-ACP + NADP+ | cytosol | 1.1.1.100 | U9W_RS00840 or U9W_RS03350 | -
7-methyl-3-hydroxy-octanoyl-ACP hydro-lyase | 7-methyl-3-hydroxy-octanoyl-ACP => 7-methyl-trans-oct-2-enoyl-ACP + H2O | cytosol | 4.2.1.59 | - | -
7-methyl-trans-oct-2-enoyl-ACPNAD+ oxidoreductase (A-specific) | 7-methyl-trans-oct-2-enoyl-ACP + H+ + NADH => 7-methyl-octanoyl-ACP + NAD+ | cytosol | 1.3.1.9 | U9W_RS08645 | -
7-methyl-octanoyl-ACPmalonyl-[acyl-carrier-protein] C-acyltransferase (decarboxylating) | 7-methyl-octanoyl-ACP + H+ + Malonyl-[acyl-carrier protein] => 9-methyl-3-oxo-decanoyl-ACP + acyl carrier protein + CO2 | cytosol | 2.3.1.41 | U9W_RS03365 and U9W_RS03345 | -
9-methyl-3-oxo-decanoyl-ACPNADP+ oxidoreductase | 9-methyl-3-oxo-decanoyl-ACP + H+ + NADPH <=> 9-methyl-3-hydroxy-decanoyl-ACP + NADP+ | cytosol | 1.1.1.100 | U9W_RS03350 or U9W_RS00840 | -
9-methyl-3-hydroxy-decanoyl-ACP hydro-lyase | 9-methyl-3-hydroxy-decanoyl-ACP => 9-methyl-trans-dec-2-enoyl-ACP + H2O | cytosol | 4.2.1.59 | - | -
9-methyl-trans-dec-2-enoyl-ACPNAD+ oxidoreductase (A-specific) | 9-methyl-trans-dec-2-enoyl-ACP + H+ + NADH => 9-methyl-decanoyl-ACP + NAD+ | cytosol | 1.3.1.9 | U9W_RS08645 | -
9-methyl-decanoyl-ACPmalonyl-[acyl-carrier-protein] C-acyltransferase (decarboxylating) | 9-methyl-decanoyl-ACP + H+ + Malonyl-[acyl-carrier protein] => 11-methyl-3-oxo-dodecanoyl-ACP + acyl carrier protein + CO2 | cytosol | 2.3.1.41 | U9W_RS03345 and U9W_RS03365 | -
11-methyl-3-oxo-dodecanoyl-ACPNADP+ oxidoreductase | 11-methyl-3-oxo-dodecanoyl-ACP + H+ + NADPH <=> 11-methyl-3-hydroxy-dodecanoyl-ACP + NADP+ | cytosol | 1.1.1.100 | U9W_RS03350 or U9W_RS00840 | -
11-methyl-3-hydroxy-dodecanoyl-ACP hydro-lyase | 11-methyl-3-hydroxy-dodecanoyl-ACP => 11-methyl-trans-dodec-2-enoyl-ACP + H2O | cytosol | 4.2.1.59 | - | -
11-methyl-trans-dodec-2-enoyl-ACPNAD+ oxidoreductase (A-specific) | 11-methyl-trans-dodec-2-enoyl-ACP + H+ + NADH => 11-methyl-dodecanoyl-ACP + NAD+ | cytosol | 1.3.1.9 | U9W_RS08645 | -
11-methyl-dodecanoyl-ACPmalonyl-[acyl-carrier-protein] C-acyltransferase (decarboxylating) | 11-methyl-dodecanoyl-ACP + H+ + Malonyl-[acyl-carrier protein] => 13-methyl-3-oxo-tetra-decanoyl-ACP + acyl carrier protein + CO2 | cytosol | 2.3.1.41 | U9W_RS03365 and U9W_RS03345 | -
13-methyl-3-oxo-tetra-decanoyl-ACPNADP+ oxidoreductase | 13-methyl-3-oxo-tetra-decanoyl-ACP + H+ + NADPH <=> 13-methyl-3-hydroxy-tetra-decanoyl-ACP + NADP+ | cytosol | 1.1.1.100 | U9W_RS03350 or U9W_RS00840 | -
13-methyl-3-hydroxy-tetra-decanoyl-ACP hydro-lyase | 13-methyl-3-hydroxy-tetra-decanoyl-ACP => 13-methyl-trans-tetra-dec-2-enoyl-ACP + H2O | cytosol | 4.2.1.59 | - | -
13-methyl-trans-tetra-dec-2-enoyl-ACPNAD+ oxidoreductase (A-specific) | 13-methyl-trans-tetra-dec-2-enoyl-ACP + H+ + NADH => 13-methyl-tetra-decanoyl-ACP + NAD+ | cytosol | 1.3.1.9 | U9W_RS08645 | -
13-methyl-tetra-decanoyl-ACPmalonyl-[acyl-carrier-protein] C-acyltransferase (decarboxylating) | 13-methyl-tetra-decanoyl-ACP + H+ + Malonyl-[acyl-carrier protein] => 15-methyl-3-oxo-hexa-decanoyl-ACP + acyl carrier protein + CO2 | cytosol | 2.3.1.41 | U9W_RS03345 and U9W_RS03365 | -
15-methyl-3-oxo-hexa-decanoyl-ACPNADP+ oxidoreductase | 15-methyl-3-oxo-hexa-decanoyl-ACP + H+ + NADPH <=> 15-methyl-3-hydroxy-hexa-decanoyl-ACP + NADP+ | cytosol | 1.1.1.100 | U9W_RS03350 or U9W_RS00840 | -
15-methyl-3-hydroxy-hexa-decanoyl-ACP hydro-lyase | 15-methyl-3-hydroxy-hexa-decanoyl-ACP => 15-methyl-trans-hexa-dec-2-enoyl-ACP + H2O | cytosol | 4.2.1.59 | - | -
15-methyl-trans-hexa-dec-2-enoyl-ACPNAD+ oxidoreductase (A-specific) | 15-methyl-trans-hexa-dec-2-enoyl-ACP + H+ + NADH => 15-methyl-hexa-decanoyl-ACP + NAD+ | cytosol | 1.3.1.9 | U9W_RS08645 | -
4-methyl-3-oxo-hexanoyl-ACPmalonyl-[acyl-carrier-protein] C-acyltransferase (decarboxylating) | 2-methylbutanoyl-ACP,2-methylbutyryl-ACP + H+ + Malonyl-[acyl-carrier protein] => 4-methyl-3-oxo-hexanoyl-ACP + acyl carrier protein + CO2 | cytosol | 2.3.1.41 | U9W_RS03365 and U9W_RS03345 | -
4-methyl-3-oxo-hexanoyl-ACPNADP+ oxidoreductase | 4-methyl-3-oxo-hexanoyl-ACP + H+ + NADPH <=> 4-methyl-3-hydroxy-hexanoyl-ACP + NADP+ | cytosol | 1.1.1.100 | U9W_RS03350 or U9W_RS00840 | -
4-methyl-3-hydroxy-hexanoyl-ACP hydro-lyase | 4-methyl-3-hydroxy-hexanoyl-ACP => 4-methyl-trans-hex-2-enoyl-ACP + H2O | cytosol | 4.2.1.59 | - | -
4-methyl-trans-hex-2-enoyl-ACPNAD+ oxidoreductase (A-specific) | 4-methyl-trans-hex-2-enoyl-ACP + H+ + NADH => 4-methyl-hexanoyl-ACP + NAD+ | cytosol | 1.3.1.9 | U9W_RS08645 | -
4-methyl-hexanoyl-ACPmalonyl-[acyl-carrier-protein] C-acyltransferase (decarboxylating) | 4-methyl-hexanoyl-ACP + H+ + Malonyl-[acyl-carrier protein] => 6-methyl-3-oxo-octanoyl-ACP + acyl carrier protein + CO2 | cytosol | 2.3.1.41 | U9W_RS03345 and U9W_RS03365 | -
6-methyl-3-oxo-octanoyl-ACPNADP+ oxidoreductase | 6-methyl-3-oxo-octanoyl-ACP + H+ + NADPH <=> 6-methyl-3-hydroxy-octanoyl-ACP + NADP+ | cytosol | 1.1.1.100 | U9W_RS03350 or U9W_RS00840 | -
6-methyl-3-hydroxy-octanoyl-ACP hydro-lyase | 6-methyl-3-hydroxy-octanoyl-ACP => 6-methyl-trans-oct-2-enoyl-ACP + H2O | cytosol | 4.2.1.59 | - | -
6-methyl-trans-oct-2-enoyl-ACPNAD+ oxidoreductase (A-specific) | 6-methyl-trans-oct-2-enoyl-ACP + H+ + NADH => 6-methyl-octanoyl-ACP + NAD+ | cytosol | 1.3.1.9 | U9W_RS08645 | -
6-methyl-octanoyl-ACPmalonyl-[acyl-carrier-protein] C-acyltransferase (decarboxylating) | 6-methyl-octanoyl-ACP + H+ + Malonyl-[acyl-carrier protein] => 8-methyl-3-oxo-decanoyl-ACP + acyl carrier protein + CO2 | cytosol | 2.3.1.41 | U9W_RS03345 and U9W_RS03365 | -
8-methyl-3-oxo-decanoyl-ACPNADP+ oxidoreductase | 8-methyl-3-oxo-decanoyl-ACP + H+ + NADPH <=> 8-methyl-3-hydroxy-decanoyl-ACP + NADP+ | cytosol | 1.1.1.100 | U9W_RS03350 or U9W_RS00840 | -
8-methyl-3-hydroxy-decanoyl-ACP hydro-lyase | 8-methyl-3-hydroxy-decanoyl-ACP => 8-methyl-trans-dec-2-enoyl-ACP + H2O | cytosol | 4.2.1.59 | - | -
8-methyl-trans-dec-2-enoyl-ACPNAD+ oxidoreductase (A-specific) | 8-methyl-trans-dec-2-enoyl-ACP + H+ + NADH => 8-methyl-decanoyl-ACP + NAD+ | cytosol | 1.3.1.9 | U9W_RS08645 | -
8-methyl-decanoyl-ACPmalonyl-[acyl-carrier-protein] C-acyltransferase (decarboxylating) | 8-methyl-decanoyl-ACP + H+ + Malonyl-[acyl-carrier protein] => 10-methyl-3-oxo-dodecanoyl-ACP + acyl carrier protein + CO2 | cytosol | 2.3.1.41 | U9W_RS03365 and U9W_RS03345 | -
10-methyl-3-oxo-dodecanoyl-ACPNADP+ oxidoreductase | 10-methyl-3-oxo-dodecanoyl-ACP + H+ + NADPH <=> 10-methyl-3-hydroxy-dodecanoyl-ACP + NADP+ | cytosol | 1.1.1.100 | U9W_RS00840 or U9W_RS03350 | -
10-methyl-3-hydroxy-dodecanoyl-ACP hydro-lyase | 10-methyl-3-hydroxy-dodecanoyl-ACP => 10-methyl-trans-dodec-2-enoyl-ACP + H2O | cytosol | 4.2.1.59 | - | -
10-methyl-trans-dodec-2-enoyl-ACPNAD+ oxidoreductase (A-specific) | 10-methyl-trans-dodec-2-enoyl-ACP + H+ + NADH => 10-methyl-dodecanoyl-ACP + NAD+ | cytosol | 1.3.1.9 | U9W_RS08645 | -
10-methyl-dodecanoyl-ACPmalonyl-[acyl-carrier-protein] C-acyltransferase (decarboxylating) | 10-methyl-dodecanoyl-ACP + H+ + Malonyl-[acyl-carrier protein] => 12-methyl-3-oxo-tetra-decanoyl-ACP + acyl carrier protein + CO2 | cytosol | 2.3.1.41 | U9W_RS03365 and U9W_RS03345 | -
12-methyl-3-oxo-tetra-decanoyl-ACPNADP+ oxidoreductase | 12-methyl-3-oxo-tetra-decanoyl-ACP + H+ + NADPH <=> 12-methyl-3-hydroxy-tetra-decanoyl-ACP + NADP+ | cytosol | 1.1.1.100 | U9W_RS03350 or U9W_RS00840 | -
12-methyl-3-hydroxy-tetra-decanoyl-ACP hydro-lyase | 12-methyl-3-hydroxy-tetra-decanoyl-ACP => 12-methyl-trans-tetra-dec-2-enoyl-ACP + H2O | cytosol | 4.2.1.59 | - | -
12-methyl-trans-tetra-dec-2-enoyl-ACPNAD+ oxidoreductase (A-specific) | 12-methyl-trans-tetra-dec-2-enoyl-ACP + H+ + NADH => 12-methyl-tetra-decanoyl-ACP + NAD+ | cytosol | 1.3.1.9 | U9W_RS08645 | -
12-methyl-tetra-decanoyl-ACPmalonyl-[acyl-carrier-protein] C-acyltransferase (decarboxylating) | 12-methyl-tetra-decanoyl-ACP + H+ + Malonyl-[acyl-carrier protein] => 14-methyl-3-oxo-hexa-decanoyl-ACP + acyl carrier protein + CO2 | cytosol | 2.3.1.41 | U9W_RS03365 and U9W_RS03345 | -
14-methyl-3-oxo-hexa-decanoyl-ACPNADP+ oxidoreductase | 14-methyl-3-oxo-hexa-decanoyl-ACP + H+ + NADPH <=> 14-methyl-3-hydroxy-hexa-decanoyl-ACP + NADP+ | cytosol | 1.1.1.100 | U9W_RS03350 or U9W_RS00840 | -
14-methyl-3-hydroxy-hexa-decanoyl-ACP hydro-lyase | 14-methyl-3-hydroxy-hexa-decanoyl-ACP => 14-methyl-trans-hexa-dec-2-enoyl-ACP + H2O | cytosol | 4.2.1.59 | - | -
14-methyl-trans-hexa-dec-2-enoyl-ACPNAD+ oxidoreductase (A-specific) | 14-methyl-trans-hexa-dec-2-enoyl-ACP + H+ + NADH => 14-methyl-hexa-decanoyl-ACP + NAD+ | cytosol | 1.3.1.9 | U9W_RS08645 | -
enoyl-[acyl-carrier-protein] reductase (NADH) (n-C10:0) | H+ + NADH + trans-Dec-2-enoyl-[acyl-carrier protein] => Decanoyl-ACP (n-C10:0ACP) + NAD+ | cytosol | 1.3.1.9 | U9W_RS08645 | -
3-oxoacyl-[acyl-carrier-protein] synthase (n-C12:0) | Decanoyl-ACP (n-C10:0ACP) + H+ + Malonyl-[acyl-carrier protein] => 3-Oxododecanoyl-[acyl-carrier protein] + acyl carrier protein + CO2 | cytosol | 2.3.1.41 | U9W_RS03365 and U9W_RS03345 | -
3-oxoacyl-[acyl-carrier-protein] reductase (n-C12:0) | 3-Oxododecanoyl-[acyl-carrier protein] + H+ + NADPH <=> (R)-3-Hydroxydodecanoyl-[acyl-carrier protein] + NADP+ | cytosol | 1.1.1.100 | U9W_RS03350 or U9W_RS00840 | -
10-methyl-trans-undec-2-enoyl-ACPNAD+ oxidoreductase (A-specific) | 10-methyl-trans-undec-2-enoyl-ACP + H+ + NADH => 10-methyl-undecanoyl-ACP + NAD+ | cytosol | 1.3.1.9 | U9W_RS08645 | -
10-methyl-undecanoyl-ACPmalonyl-[acyl-carrier-protein] C-acyltransferase (decarboxylating) | 10-methyl-undecanoyl-ACP + H+ + Malonyl-[acyl-carrier protein] => 12-methyl-3-oxo-tridecanoyl-ACP + acyl carrier protein + CO2 | cytosol | 2.3.1.41 | U9W_RS03345 and U9W_RS03365 | -
12-methyl-3-oxo-tridecanoyl-ACPNADP+ oxidoreductase | 12-methyl-3-oxo-tridecanoyl-ACP + H+ + NADPH <=> 12-methyl-3-hydroxy-tridecanoyl-ACP + NADP+ | cytosol | 1.1.1.100 | U9W_RS00840 or U9W_RS03350 | -
enoyl-[acyl-carrier-protein] reductase (NADH) (n-C12:0) | H+ + NADH + trans-Dodec-2-enoyl-[acyl-carrier protein] => Dodecanoyl-ACP (n-C12:0ACP) + NAD+ | cytosol | 1.3.1.9 | U9W_RS08645 | -
3-oxoacyl-[acyl-carrier-protein] synthase (n-C14:0) | Dodecanoyl-ACP (n-C12:0ACP) + H+ + Malonyl-[acyl-carrier protein] => 3-Oxotetradecanoyl-[acyl-carrier protein] + acyl carrier protein + CO2 | cytosol | 2.3.1.41 | U9W_RS03345 and U9W_RS03365 | -
3-oxoacyl-[acyl-carrier-protein] reductase (n-C14:0) | 3-Oxotetradecanoyl-[acyl-carrier protein] + H+ + NADPH <=> (R)-3-Hydroxytetradecanoyl-[acyl-carrier protein] + NADP+ | cytosol | 1.1.1.100 | U9W_RS00840 or U9W_RS03350 | -
12-methyl-trans-tridec-2-enoyl-ACPNAD+ oxidoreductase (A-specific) | 12-methyl-trans-tridec-2-enoyl-ACP + H+ + NADH => 12-methyl-tridecanoyl-ACP + NAD+ | cytosol | 1.3.1.9 | U9W_RS08645 | -
12-methyl-tridecanoyl-ACPmalonyl-[acyl-carrier-protein] C-acyltransferase (decarboxylating) | 12-methyl-tridecanoyl-ACP + H+ + Malonyl-[acyl-carrier protein] => 14-methyl-3-oxo-pentadecanoyl-ACP + acyl carrier protein + CO2 | cytosol | 2.3.1.41 | U9W_RS03365 and U9W_RS03345 | -
14-methyl-3-oxo-pentadecanoyl-ACPNADP+ oxidoreductase | 14-methyl-3-oxo-pentadecanoyl-ACP + H+ + NADPH <=> 14-methyl-3-hydroxy-pentadecanoyl-ACP + NADP+ | cytosol | 1.1.1.100 | U9W_RS00840 or U9W_RS03350 | -
enoyl-[acyl-carrier-protein] reductase (NADH) (n-C14:0) | H+ + NADH + trans-Tetradec-2-enoyl-[acyl-carrier protein] => Myristoyl-ACP (n-C14:0ACP) + NAD+ | cytosol | 1.3.1.9 | U9W_RS08645 | -
3-oxoacyl-[acyl-carrier-protein] synthase (n-C16:0) | H+ + Malonyl-[acyl-carrier protein] + Myristoyl-ACP (n-C14:0ACP) => 3-Oxohexadecanoyl-[acyl-carrier protein] + acyl carrier protein + CO2 | cytosol | 2.3.1.41 | U9W_RS03345 and U9W_RS03365 | -
3-oxoacyl-[acyl-carrier-protein] reductase (n-C16:0) | 3-Oxohexadecanoyl-[acyl-carrier protein] + H+ + NADPH <=> R-3-hydroxypalmitoyl-[acyl-carrier protein] + NADP+ | cytosol | 1.1.1.100 | U9W_RS03350 or U9W_RS00840 | -
14-methyl-trans-pentadec-2-enoyl-ACPNAD+ oxidoreductase (A-specific) | 14-methyl-trans-pentadec-2-enoyl-ACP + H+ + NADH => 14-methyl-pentadecanoyl-ACP + NAD+ | cytosol | 1.3.1.9 | U9W_RS08645 | -
enoyl-[acyl-carrier-protein] reductase (NADH) (n-C16:0) | H+ + NADH + trans-Hexadec-2-enoyl-[acyl-carrier protein] => NAD+ + Palmitoyl-ACP (n-C16:0ACP) | cytosol | 1.3.1.9 | U9W_RS08645 | -
3-oxoacyl-[acyl-carrier-protein] synthase (n-C18:0) | H+ + Malonyl-[acyl-carrier protein] + Palmitoyl-ACP (n-C16:0ACP) => 3-Oxooctadecanoyl-[acyl-carrier protein] + acyl carrier protein + CO2 | cytosol | 2.3.1.41 | U9W_RS03345 and U9W_RS03365 | -
3-oxoacyl-[acyl-carrier-protein] reductase (n-C18:0) | 3-Oxooctadecanoyl-[acyl-carrier protein] + H+ + NADPH <=> (R)-3-Hydroxyoctadecanoyl-[acyl-carrier protein] + NADP+ | cytosol | 1.1.1.100 | U9W_RS00840 or U9W_RS03350 | -
enoyl-[acyl-carrier-protein] reductase (NADH) (n-C18:0) | H+ + NADH + trans-octadec-2-enoyl-[acyl-carrier protein] => NAD+ + Octadecanoyl-ACP (n-C18:0ACP) | cytosol | 1.3.1.9 | U9W_RS08645 | -
enoyl-[acyl-carrier-protein] reductase (NADH) (n-C4:0) | But-2-enoyl-[acyl-carrier protein] + H+ + NADH => Butyryl-ACP (n-C4:0ACP) + NAD+ | cytosol | 1.3.1.9 | U9W_RS08645 | -
3-oxoacyl-[acyl-carrier-protein] synthase (n-C6:0) | Butyryl-ACP (n-C4:0ACP) + H+ + Malonyl-[acyl-carrier protein] => 3-Oxohexanoyl-[acyl-carrier protein] + acyl carrier protein + CO2 | cytosol | 2.3.1.41 | U9W_RS03365 and U9W_RS03345 | -
3-oxoacyl-[acyl-carrier-protein] reductase (n-C6:0) | 3-Oxohexanoyl-[acyl-carrier protein] + H+ + NADPH <=> (R)-3-Hydroxyhexanoyl-[acyl-carrier protein] + NADP+ | cytosol | 1.1.1.100 | U9W_RS00840 or U9W_RS03350 | -
4-methyl-trans-pent-2-enoyl-ACPNAD+ oxidoreductase (A-specific) | 4-methyl-trans-pent-2-enoyl-ACP + H+ + NADH => 4-methyl-pentanoyl-ACP + NAD+ | cytosol | 1.3.1.9 | U9W_RS08645 | -
4-methyl-pentanoyl-ACPmalonyl-[acyl-carrier-protein] C-acyltransferase (decarboxylating) | 4-methyl-pentanoyl-ACP + H+ + Malonyl-[acyl-carrier protein] => 6-methyl-3-oxo-heptanoyl-ACP + acyl carrier protein + CO2 | cytosol | 2.3.1.41 | U9W_RS03365 and U9W_RS03345 | -
6-methyl-3-oxo-heptanoyl-ACPNADP+ oxidoreductase | 6-methyl-3-oxo-heptanoyl-ACP + H+ + NADPH <=> 6-methyl-3-hydroxy-heptanoyl-ACP + NADP+ | cytosol | 1.1.1.100 | U9W_RS03350 or U9W_RS00840 | -
enoyl-[acyl-carrier-protein] reductase (NADH) (n-C6:0) | H+ + NADH + trans-Hex-2-enoyl-[acyl-carrier protein] => Hexanoyl-ACP (n-C6:0ACP) + NAD+ | cytosol | 1.3.1.9 | U9W_RS08645 | -
3-oxoacyl-[acyl-carrier-protein] synthase (n-C8:0) | H+ + Hexanoyl-ACP (n-C6:0ACP) + Malonyl-[acyl-carrier protein] => 3-Oxooctanoyl-[acyl-carrier protein] + acyl carrier protein + CO2 | cytosol | 2.3.1.41 | U9W_RS03345 and U9W_RS03365 | -
3-oxoacyl-[acyl-carrier-protein] reductase (n-C8:0) | 3-Oxooctanoyl-[acyl-carrier protein] + H+ + NADPH <=> (R)-3-Hydroxyoctanoyl-[acyl-carrier protein] + NADP+ | cytosol | 1.1.1.100 | U9W_RS03350 or U9W_RS00840 | -
6-methyl-trans-hept-2-enoyl-ACPNAD+ oxidoreductase (A-specific) | 6-methyl-trans-hept-2-enoyl-ACP + H+ + NADH => 6-methyl-heptanoyl-ACP + NAD+ | cytosol | 1.3.1.9 | U9W_RS08645 | -
6-methyl-heptanoyl-ACPmalonyl-[acyl-carrier-protein] C-acyltransferase (decarboxylating) | 6-methyl-heptanoyl-ACP + H+ + Malonyl-[acyl-carrier protein] => 8-methyl-3-oxo-nonanoyl-ACP + acyl carrier protein + CO2 | cytosol | 2.3.1.41 | U9W_RS03365 and U9W_RS03345 | -
8-methyl-3-oxo-nonanoyl-ACPNADP+ oxidoreductase | 8-methyl-3-oxo-nonanoyl-ACP + H+ + NADPH <=> 8-methyl-3-hydroxy-nonanoyl-ACP + NADP+ | cytosol | 1.1.1.100 | U9W_RS03350 or U9W_RS00840 | -
enoyl-[acyl-carrier-protein] reductase (NADH) (n-C8:0) | H+ + NADH + trans-Oct-2-enoyl-[acyl-carrier protein] => NAD+ + Octanoyl-ACP (n-C8:0ACP) | cytosol | 1.3.1.9 | U9W_RS08645 | -
3-oxoacyl-[acyl-carrier-protein] synthase (n-C10:0) | H+ + Malonyl-[acyl-carrier protein] + Octanoyl-ACP (n-C8:0ACP) => 3-Oxodecanoyl-[acyl-carrier protein] + acyl carrier protein + CO2 | cytosol | 2.3.1.41 | U9W_RS03345 and U9W_RS03365 | -
3-oxoacyl-[acyl-carrier-protein] reductase (n-C10:0) | 3-Oxodecanoyl-[acyl-carrier protein] + H+ + NADPH <=> (R)-3-Hydroxydecanoyl-[acyl-carrier protein] + NADP+ | cytosol | 1.1.1.100 | U9W_RS00840 or U9W_RS03350 | -
8-methyl-trans-non-2-enoyl-ACPNAD+ oxidoreductase (A-specific) | 8-methyl-trans-non-2-enoyl-ACP + H+ + NADH => 8-methyl-nonanoyl-ACP + NAD+ | cytosol | 1.3.1.9 | U9W_RS08645 | -
8-methyl-nonanoyl-ACPmalonyl-[acyl-carrier-protein] C-acyltransferase (decarboxylating) | 8-methyl-nonanoyl-ACP + H+ + Malonyl-[acyl-carrier protein] => 10-methyl-3-oxo-undecanoyl-ACP + acyl carrier protein + CO2 | cytosol | 2.3.1.41 | U9W_RS03345 and U9W_RS03365 | -
10-methyl-3-oxo-undecanoyl-ACPNADP+ oxidoreductase | 10-methyl-3-oxo-undecanoyl-ACP + H+ + NADPH <=> 10-methyl-3-hydroxy-undecanoyl-ACP + NADP+ | cytosol | 1.1.1.100 | U9W_RS00840 or U9W_RS03350 | -
Fatty-Acid- Coenzyme A Ligase (Tetradecanoate) | ATP + CoA + tetradecanoate (n-C14:0) => AMP + Diphosphate + Tetradecanoyl-CoA (n-C14:0CoA) | cytosol | 6.2.1.3 | U9W_RS08125 | -
C160 Fatty Acid Activation | ATP + CoA + Hexadecanoate (n-C16:0) => AMP + Palmitoyl-CoA (n-C16:0CoA) + Diphosphate | cytosol | 6.2.1.3 | U9W_RS08125 | -
Fatty-Acid- Coenzyme A Ligase (Hexadecenoate) | ATP + CoA + Hexadecenoate (n-C16:1) <=> AMP + Hexadecenoyl-CoA (n-C16:1CoA) + Diphosphate | cytosol | - | U9W_RS08125 | -
C180 Fatty Acid Activation | ATP + CoA + octadecanoate (n-C18:0) => AMP + Diphosphate + Stearoyl-CoA (n-C18:0CoA) | cytosol | 6.2.1.3 | U9W_RS08125 | -
C181 Fatty Acid Activation | ATP + CoA + octadecenoate (n-C18:1) => AMP + Octadecenoyl-CoA (n-C18:1CoA) + Diphosphate | cytosol | 6.2.1.3 | U9W_RS08125 | -
fatty-acid--CoA ligase (ANTEISO15) | ATP + CoA + Fatty acid (Anteiso-C15:0) <=> fa4coa,Anteiso-C15:0 CoA Anteisopentadecanoyl-CoA + AMP + Diphosphate | cytosol | 6.2.1.3 | U9W_RS08125 | -
fatty-acid--CoA ligase (ANTEISO17) | ATP + CoA + Fatty acid (Anteiso-C17:0) <=> fa12coa,Anteiso-C17:0 CoA Anteisoheptadecanoyl-CoA + AMP + Diphosphate | cytosol | 6.2.1.3 | U9W_RS08125 | -
fatty-acid--CoA ligase (ISO14) | ATP + CoA + Fatty acid (Iso-C14:0) <=> AMP + fa1coa,Iso-C14:0 CoA Isotetradecanoyl-CoA + Diphosphate | cytosol | 6.2.1.3 | U9W_RS08125 | -
fatty-acid--CoA ligase (ISO15) | ATP + CoA + Fatty acid (Iso-C15:0) <=> AMP + fa3coa,Iso-C15:0 CoA Isopentadecanoyl-CoA + Diphosphate | cytosol | 6.2.1.3 | U9W_RS08125 | -
fatty-acid--CoA ligase (ISO16) | ATP + CoA + Fatty acid (iso-C16:0) <=> AMP + fa6coa,Iso-C16:0 CoA Isohexadecanoyl-CoA + Diphosphate | cytosol | 6.2.1.3 | U9W_RS08125 | -
fatty-acid--CoA ligase (ISO17) | ATP + CoA + Fatty acid (Iso-C17:0) <=> AMP + fa11coa, Iso-C17:0 CoA Isoheptadecanoyl-CoA + Diphosphate | cytosol | 6.2.1.3 | U9W_RS08125 | -
beta-ketoacyl-ACP synthase | Acetyl-ACP + H+ + Malonyl-[acyl-carrier protein] => acyl carrier protein + Acetoacetyl-ACP + CO2 | cytosol | 2.3.1.41 | U9W_RS03345 and U9W_RS03365 | -
3-oxoacyl-[acyl-carrier-protein] reductase (n-C4:0) | Acetoacetyl-ACP + H+ + NADPH <=> (3R)-3-Hydroxyacyl-[acyl-carrier protein] + NADP+ | cytosol | 1.1.1.100 | U9W_RS03350 or U9W_RS00840 | -

Genes: U9W_RS00840, U9W_RS03350, U9W_RS03345, U9W_RS03365, U9W_RS08645, U9W_RS08125

Subsystem: Fatty acid synthesis